One subsystem of NL_bin_34_pep (JianfengLiu1/Biohydrogen_GEMs_iMeta), a genome-scale metabolic model of an organism or community that the file does not name: 6 reactions and 6 genes.
The model file names no subsystems; reactions are grouped by the subsystem or pathway that their identifiers have in BiGG, VMH, KEGG or MetaCyc, so a group may be only a fragment of its pathway.

- CTP + D-Fructose 6-phosphate -> CDP + D-Fructose 1,6-bisphosphate + H+ in the cytosol. CD6P, encoded by NL_bin_34_GM001547.
- D-Fructose 1-phosphate <-> Dihydroxyacetone phosphate + D-Glyceraldehyde in the cytosol. D Fructose 1 phosphate D glyceraldehyde 3 phosphate lyase (EC 4.1.2.13), encoded by NL_bin_34_GM000805. Rhea 30851, 30852; KEGG R02568; MetaNetX MNXR99460.
- D-Fructose 6-phosphate + ITP -> D-Fructose 1,6-bisphosphate + H+ + IDP in the cytosol. ID6P, encoded by NL_bin_34_GM001547.
- GTP + H+ + D-Mannose 1-phosphate -> GDP-D-mannose + Diphosphate in the cytosol. Mannose 1 phosphate guanylyltransferase (EC 2.7.7.13), encoded by NL_bin_34_GM000534 or NL_bin_34_GM001748. Rhea 15229, 15230; KEGG R00885; MetaNetX MNXR101375.
- NAD+ + D-Sorbitol -> D-Fructose + H+ + NADH in the cytosol. D sorbitol dehydrogenase  D fructose producing (EC 1.1.1.14, 1.1.1.15), encoded by NL_bin_34_GM000640 or NL_bin_34_GM002197. Rhea 33031, 33032; KEGG R00875; MetaNetX MNXR104283.
- D-Fructose 6-phosphate + UTP -> D-Fructose 1,6-bisphosphate + H+ + UDP in the cytosol. UTP:D-fructose-6-phosphate 1-phosphotransferase EC:2.7.1.11, encoded by NL_bin_34_GM001547. MetaNetX MNXR105312.

Subsystem: Fructose and mannose metabolism